ROS Detoxification in Homo sapiens
Subsystem of V (opencobra/cobratoolbox), a genome-scale metabolic model of Homo sapiens. It holds 4 reactions and 3 genes.

- 2 Hydrogen peroxide -> 2 H2O + O2 in the mitochondrion. catalase (EC 1.11.1.21, 1.11.1.6), encoded by CAT.
- 2 H+ + 2 Superoxide anion -> Hydrogen peroxide + O2 in the cytosol. superoxide dismutase (EC 1.15.1.1), encoded by SOD1.
- 2 H+ + 2 Superoxide anion -> Hydrogen peroxide + O2 in the mitochondrion. superoxide dismutase (EC 1.15.1.1), encoded by SOD2.
- 2 H+ + 2 Superoxide anion -> Hydrogen peroxide + O2 in the peroxisome. superoxide dismutase, peroxisome (EC 1.15.1.1), encoded by SOD1.